# Biosynthesis of amino acids - Burkholderia ambifaria MC40-6
KEGG pathway bac01230
Organism: Burkholderia ambifaria MC40-6 (Prokaryotes > Bacteria > Betaproteobacteria > Burkholderia)
Genes are placed on KEGG's reference pathway by orthology. The organism may not use every step.
Class: Pathway map

This map presents a modular architecture of the biosynthesis pathways of twenty amino acids, which may be viewed as consisting of the core part and its extensions. The core part is the KEGG module for conversion of three-carbon compounds from glyceraldehyde-3P to pyruvate, together with the pathways around serine and glycine. This KEGG module is the most conserved one in the KEGG MODULE database and is found in almost all the completely sequenced genomes. The extensions are the pathways containing the reaction modules RM001, RM033, RM032, and RM002 for biosynthesis of branched-chain amino acids (left) and basic amino acids (bottom), and the pathways for biosynthesis of histidine and aromatic amino acids (top right). It is interesting to note that the so-called essential amino acids that cannot be synthesized in human and other organisms generally appear in these extensions. Furthermore, the bottom extension of basic amino acids appears to be most divergent containing multiple pathways for lysine biosynthesis and multiple gene sets for arginine biosynthesis.

Valine/isoleucine biosynthesis, pyruvate => valine / 2-oxobutanoate => isoleucine (module M00019, complete in this genome)
1. Pyruvate => (S)-2-Acetolactate. (S)-2-Acetolactate + CO2 <=> 2 Pyruvate (R00226, EC 2.2.1.6). Catalysed by acetolactate synthase I/II/III large subunit: BamMC406_0138, BamMC406_2181, BamMC406_3674, BamMC406_4562; acetolactate synthase I/III small subunit: BamMC406_2180.
2. (S)-2-Acetolactate <=> 3-Hydroxy-3-methyl-2-oxobutanoic acid (R05071, EC 1.1.1.86). Catalysed by ketol-acid reductoisomerase: BamMC406_2179.
3. 3-Hydroxy-3-methyl-2-oxobutanoic acid => (R)-2,3-Dihydroxy-3-methylbutanoate. (R)-2,3-Dihydroxy-3-methylbutanoate + NADP+ <=> 3-Hydroxy-3-methyl-2-oxobutanoic acid + NADPH + H+ (R04440, EC 1.1.1.86). Catalysed by ketol-acid reductoisomerase: BamMC406_2179.
* Alternative to steps 2-3: (S)-2-Acetolactate => (R)-2,3-Dihydroxy-3-methylbutanoate. (R)-2,3-Dihydroxy-3-methylbutanoate + NADP+ <=> (S)-2-Acetolactate + NADPH + H+ (R04439, EC 1.1.1.86). Catalysed by ketol-acid reductoisomerase: BamMC406_2179.
4. (R)-2,3-Dihydroxy-3-methylbutanoate => 3-Methyl-2-oxobutanoic acid. (R)-2,3-Dihydroxy-3-methylbutanoate <=> 3-Methyl-2-oxobutanoic acid + H2O (R04441, EC 4.2.1.9). Catalysed by dihydroxy-acid dehydratase: BamMC406_2379, BamMC406_4027.
5. 3-Methyl-2-oxobutanoic acid <=> L-Valine. L-Valine + 2-Oxoglutarate <=> 3-Methyl-2-oxobutanoic acid + L-Glutamate (R01214, EC 2.6.1.42). Catalysed by branched-chain amino acid aminotransferase: BamMC406_2551, BamMC406_6122.
6. New starting compound: 2-Oxobutanoate => (S)-2-Aceto-2-hydroxybutanoate. Pyruvate + 2-Oxobutanoate <=> (S)-2-Aceto-2-hydroxybutanoate + CO2 (R08648, EC 2.2.1.6). Catalysed by acetolactate synthase I/II/III large subunit: BamMC406_0138, BamMC406_2181, BamMC406_3674, BamMC406_4562; acetolactate synthase I/III small subunit: BamMC406_2180.
7. (S)-2-Aceto-2-hydroxybutanoate <=> (R)-3-Hydroxy-3-methyl-2-oxopentanoate (R05069, EC 1.1.1.86). Catalysed by ketol-acid reductoisomerase: BamMC406_2179.
8. (R)-3-Hydroxy-3-methyl-2-oxopentanoate => (R)-2,3-Dihydroxy-3-methylpentanoate. (R)-2,3-Dihydroxy-3-methylpentanoate + NADP+ <=> (R)-3-Hydroxy-3-methyl-2-oxopentanoate + NADPH + H+ (R05068, EC 1.1.1.86). Catalysed by ketol-acid reductoisomerase: BamMC406_2179.
9. (R)-2,3-Dihydroxy-3-methylpentanoate => (S)-3-Methyl-2-oxopentanoic acid. (R)-2,3-Dihydroxy-3-methylpentanoate <=> (S)-3-Methyl-2-oxopentanoic acid + H2O (R05070, EC 4.2.1.9). Catalysed by dihydroxy-acid dehydratase: BamMC406_2379, BamMC406_4027.
10. (S)-3-Methyl-2-oxopentanoic acid <=> L-Isoleucine. L-Isoleucine + 2-Oxoglutarate <=> (S)-3-Methyl-2-oxopentanoic acid + L-Glutamate (R02199, EC 2.6.1.42). Catalysed by branched-chain amino acid aminotransferase: BamMC406_2551, BamMC406_6122.

Lysine biosynthesis, succinyl-DAP pathway, aspartate => lysine (module M00016, complete in this genome)
1. L-Aspartate => 4-Phospho-L-aspartate. ATP + L-Aspartate <=> ADP + 4-Phospho-L-aspartate (R00480, EC 2.7.2.4). Catalysed by aspartate kinase: BamMC406_1979.
2. 4-Phospho-L-aspartate => L-Aspartate 4-semialdehyde. L-Aspartate 4-semialdehyde + Orthophosphate + NADP+ <=> 4-Phospho-L-aspartate + NADPH + H+ (R02291, EC 1.2.1.11). Catalysed by aspartate-semialdehyde dehydrogenase: BamMC406_3849.
3. L-Aspartate 4-semialdehyde => (2S,4S)-4-Hydroxy-2,3,4,5-tetrahydrodipicolinate. L-Aspartate 4-semialdehyde + Pyruvate <=> (2S,4S)-4-Hydroxy-2,3,4,5-tetrahydrodipicolinate + H2O (R10147, EC 4.3.3.7). Catalysed by 4-hydroxy-tetrahydrodipicolinate synthase: BamMC406_1385, BamMC406_2005, BamMC406_2856, BamMC406_3229, BamMC406_5442, BamMC406_5966.
4. (2S,4S)-4-Hydroxy-2,3,4,5-tetrahydrodipicolinate => 2,3,4,5-Tetrahydrodipicolinate. 2,3,4,5-Tetrahydrodipicolinate + NAD+ + H2O <=> (2S,4S)-4-Hydroxy-2,3,4,5-tetrahydrodipicolinate + NADH + H+ (R04198, EC 1.17.1.8). Catalysed by 4-hydroxy-tetrahydrodipicolinate reductase: BamMC406_0572. Alternatively: 2,3,4,5-Tetrahydrodipicolinate + NADP+ + H2O <=> (2S,4S)-4-Hydroxy-2,3,4,5-tetrahydrodipicolinate + NADPH + H+ (R04199, EC 1.17.1.8). Catalysed by 4-hydroxy-tetrahydrodipicolinate reductase: BamMC406_0572.
5. 2,3,4,5-Tetrahydrodipicolinate => N-Succinyl-2-L-amino-6-oxoheptanedioate. Succinyl-CoA + 2,3,4,5-Tetrahydrodipicolinate + H2O <=> CoA + N-Succinyl-2-L-amino-6-oxoheptanedioate (R04365, EC 2.3.1.117). Catalysed by 2,3,4,5-tetrahydropyridine-2,6-dicarboxylate N-succinyltransferase: BamMC406_1931.
6. N-Succinyl-2-L-amino-6-oxoheptanedioate => N-Succinyl-LL-2,6-diaminoheptanedioate. N-Succinyl-LL-2,6-diaminoheptanedioate + 2-Oxoglutarate <=> N-Succinyl-2-L-amino-6-oxoheptanedioate + L-Glutamate (R04475, EC 2.6.1.17). Catalysed by acetylornithine/N-succinyldiaminopimelate aminotransferase: BamMC406_2409; N-succinyldiaminopimelate aminotransferase: BamMC406_1930.
7. N-Succinyl-LL-2,6-diaminoheptanedioate => LL-2,6-Diaminoheptanedioate. N-Succinyl-LL-2,6-diaminoheptanedioate + H2O <=> Succinate + LL-2,6-Diaminoheptanedioate (R02734, EC 3.5.1.18). Catalysed by succinyl-diaminopimelate desuccinylase: BamMC406_1933.
8. LL-2,6-Diaminoheptanedioate <=> meso-2,6-Diaminoheptanedioate (R02735, EC 5.1.1.7). Catalysed by diaminopimelate epimerase: BamMC406_2994.
9. meso-2,6-Diaminoheptanedioate => L-Lysine. meso-2,6-Diaminoheptanedioate <=> L-Lysine + CO2 (R00451, EC 4.1.1.20). Catalysed by diaminopimelate decarboxylase: BamMC406_4771.

Shikimate pathway, phosphoenolpyruvate + erythrose-4P => chorismate (module M00022, complete in this genome)
1. Phosphoenolpyruvate + D-Erythrose 4-phosphate => 2-Dehydro-3-deoxy-D-arabino-heptonate 7-phosphate. Phosphoenolpyruvate + D-Erythrose 4-phosphate + H2O <=> 2-Dehydro-3-deoxy-D-arabino-heptonate 7-phosphate + Orthophosphate (R01826, EC 2.5.1.54). Catalysed by 3-deoxy-7-phosphoheptulonate synthase: BamMC406_0656, BamMC406_5436.
2. 2-Dehydro-3-deoxy-D-arabino-heptonate 7-phosphate => 3-Dehydroquinate. 2-Dehydro-3-deoxy-D-arabino-heptonate 7-phosphate <=> 3-Dehydroquinate + Orthophosphate (R03083, EC 4.2.3.4). Catalysed by 3-dehydroquinate synthase: BamMC406_0321.
3. 3-Dehydroquinate => 3-Dehydroshikimate. 3-Dehydroquinate <=> 3-Dehydroshikimate + H2O (R03084, EC 4.2.1.10). Catalysed by 3-dehydroquinate dehydratase II: BamMC406_0532, BamMC406_5193.
4. 3-Dehydroshikimate => Shikimate. Shikimate + NADP+ <=> 3-Dehydroshikimate + NADPH + H+ (R02413, EC 1.1.1.25). Catalysed by shikimate dehydrogenase: BamMC406_0538, BamMC406_6247.
5. Shikimate => Shikimate 3-phosphate. ATP + Shikimate <=> ADP + Shikimate 3-phosphate (R02412, EC 2.7.1.71). Catalysed by shikimate kinase: BamMC406_0320, BamMC406_1639.
6. Shikimate 3-phosphate => 5-O-(1-Carboxyvinyl)-3-phosphoshikimate. Phosphoenolpyruvate + Shikimate 3-phosphate <=> Orthophosphate + 5-O-(1-Carboxyvinyl)-3-phosphoshikimate (R03460, EC 2.5.1.19). Catalysed by 3-phosphoshikimate 1-carboxyvinyltransferase: BamMC406_0925.
7. 5-O-(1-Carboxyvinyl)-3-phosphoshikimate => Chorismate. 5-O-(1-Carboxyvinyl)-3-phosphoshikimate <=> Chorismate + Orthophosphate (R01714, EC 4.2.3.5). Catalysed by chorismate synthase: BamMC406_1381.

Histidine biosynthesis, PRPP => histidine (module M00026, complete in this genome)
1. 5-Phospho-alpha-D-ribose 1-diphosphate => 1-(5-Phospho-D-ribosyl)-ATP. 1-(5-Phospho-D-ribosyl)-ATP + Diphosphate <=> ATP + 5-Phospho-alpha-D-ribose 1-diphosphate (R01071, EC 2.4.2.17). Catalysed by ATP phosphoribosyltransferase: BamMC406_0351; ATP phosphoribosyltransferase regulatory subunit: BamMC406_1713.
2. 1-(5-Phospho-D-ribosyl)-ATP => Phosphoribosyl-AMP. 1-(5-Phospho-D-ribosyl)-ATP + H2O <=> Phosphoribosyl-AMP + Diphosphate (R04035, EC 3.6.1.31). Catalysed by phosphoribosyl-ATP pyrophosphohydrolase: BamMC406_0360.
3. Phosphoribosyl-AMP => 5-(5-Phospho-D-ribosylaminoformimino)-1-(5-phosphoribosyl)-imidazole-4-carboxamide. Phosphoribosyl-AMP + H2O <=> 5-(5-Phospho-D-ribosylaminoformimino)-1-(5-phosphoribosyl)-imidazole-4-carboxamide (R04037, EC 3.5.4.19). Catalysed by phosphoribosyl-AMP cyclohydrolase: BamMC406_0359.
4. 5-(5-Phospho-D-ribosylaminoformimino)-1-(5-phosphoribosyl)-imidazole-4-carboxamide <=> N-(5'-Phospho-D-1'-ribulosylformimino)-5-amino-1-(5''-phospho-D-ribosyl)-4-imidazolecarboxamide (R04640, EC 5.3.1.16). Catalysed by phosphoribosylformimino-5-aminoimidazole carboxamide ribotide isomerase: BamMC406_0357.
5. N-(5'-Phospho-D-1'-ribulosylformimino)-5-amino-1-(5''-phospho-D-ribosyl)-4-imidazolecarboxamide => D-erythro-1-(Imidazol-4-yl)glycerol 3-phosphate. N-(5'-Phospho-D-1'-ribulosylformimino)-5-amino-1-(5''-phospho-D-ribosyl)-4-imidazolecarboxamide + L-Glutamine <=> D-erythro-1-(Imidazol-4-yl)glycerol 3-phosphate + 1-(5'-Phosphoribosyl)-5-amino-4-imidazolecarboxamide + L-Glutamate (R04558, EC 4.3.2.10). Catalysed by imidazole glycerol-phosphate synthase subunit HisF: BamMC406_0358; imidazole glycerol-phosphate synthase subunit HisH: BamMC406_0356.
6. D-erythro-1-(Imidazol-4-yl)glycerol 3-phosphate => 3-(Imidazol-4-yl)-2-oxopropyl phosphate. D-erythro-1-(Imidazol-4-yl)glycerol 3-phosphate <=> 3-(Imidazol-4-yl)-2-oxopropyl phosphate + H2O (R03457, EC 4.2.1.19). Catalysed by imidazoleglycerol-phosphate dehydratase: BamMC406_0354.
7. 3-(Imidazol-4-yl)-2-oxopropyl phosphate => L-Histidinol phosphate. L-Histidinol phosphate + 2-Oxoglutarate <=> 3-(Imidazol-4-yl)-2-oxopropyl phosphate + L-Glutamate (R03243, EC 2.6.1.9). Catalysed by histidinol-phosphate aminotransferase: BamMC406_0353, BamMC406_2723.
8. L-Histidinol phosphate => L-Histidinol. Reaction R03013. No gene is listed for this step.
9. L-Histidinol => L-Histidinal. L-Histidinol + NAD+ <=> L-Histidinal + NADH + H+ (R03012, EC 1.1.1.23). Catalysed by histidinol dehydrogenase: BamMC406_0352.
10. L-Histidinal => L-Histidine. L-Histidinal + H2O + NAD+ <=> L-Histidine + NADH + H+ (R01163, EC 1.1.1.23). Catalysed by histidinol dehydrogenase: BamMC406_0352.

Tryptophan biosynthesis, chorismate => tryptophan (module M00023, complete in this genome)
1. Chorismate => Anthranilate. Chorismate + Ammonia <=> Anthranilate + Pyruvate + H2O (R00985, EC 4.1.3.27). Catalysed by anthranilate synthase component I: BamMC406_0463; anthranilate synthase component II: BamMC406_0462. Alternatively: Chorismate + L-Glutamine <=> Anthranilate + Pyruvate + L-Glutamate (R00986, EC 4.1.3.27). Catalysed by anthranilate synthase component I: BamMC406_0463; anthranilate synthase component II: BamMC406_0462.
2. Anthranilate => N-(5-Phospho-D-ribosyl)anthranilate. N-(5-Phospho-D-ribosyl)anthranilate + Diphosphate <=> Anthranilate + 5-Phospho-alpha-D-ribose 1-diphosphate (R01073, EC 2.4.2.18). Catalysed by anthranilate phosphoribosyltransferase: BamMC406_0461.
3. N-(5-Phospho-D-ribosyl)anthranilate <=> 1-(2-Carboxyphenylamino)-1-deoxy-D-ribulose 5-phosphate (R03509, EC 5.3.1.24). Catalysed by phosphoribosylanthranilate isomerase: BamMC406_3852.
4. 1-(2-Carboxyphenylamino)-1-deoxy-D-ribulose 5-phosphate => Indoleglycerol phosphate. 1-(2-Carboxyphenylamino)-1-deoxy-D-ribulose 5-phosphate <=> Indoleglycerol phosphate + CO2 + H2O (R03508, EC 4.1.1.48). Catalysed by indole-3-glycerol phosphate synthase: BamMC406_0460.
5. Indoleglycerol phosphate => L-Tryptophan. L-Serine + Indoleglycerol phosphate <=> L-Tryptophan + D-Glyceraldehyde 3-phosphate + H2O (R02722, EC 4.2.1.20). Catalysed by tryptophan synthase alpha chain: BamMC406_3855; tryptophan synthase beta chain: BamMC406_3853.

Ornithine biosynthesis, glutamate => ornithine (module M00028, complete in this genome)
1. L-Glutamate => N-Acetyl-L-glutamate. Acetyl-CoA + L-Glutamate <=> CoA + N-Acetyl-L-glutamate (R00259, EC 2.3.1.1). Catalysed by glutamate N-acetyltransferase / amino-acid N-acetyltransferase: BamMC406_0498; amino-acid N-acetyltransferase: BamMC406_2066; N-acetylglutamate synthase: BamMC406_5520.
2. N-Acetyl-L-glutamate => N-Acetyl-L-glutamate 5-phosphate. ATP + N-Acetyl-L-glutamate <=> ADP + N-Acetyl-L-glutamate 5-phosphate (R02649, EC 2.7.2.8). Catalysed by acetylglutamate kinase: BamMC406_3005.
3. N-Acetyl-L-glutamate 5-phosphate => N-Acetyl-L-glutamate 5-semialdehyde. N-Acetyl-L-glutamate 5-semialdehyde + Orthophosphate + NADP+ <=> N-Acetyl-L-glutamate 5-phosphate + NADPH + H+ (R03443, EC 1.2.1.38). Catalysed by N-acetyl-gamma-glutamyl-phosphate reductase: BamMC406_0241, BamMC406_3121.
4. N-Acetyl-L-glutamate 5-semialdehyde => N-Acetylornithine. N-Acetylornithine + 2-Oxoglutarate <=> N-Acetyl-L-glutamate 5-semialdehyde + L-Glutamate (R02283, EC 2.6.1.11). Catalysed by acetylornithine/N-succinyldiaminopimelate aminotransferase: BamMC406_2409.
5. N-Acetylornithine => L-Ornithine. N-Acetylornithine + H2O <=> Acetate + L-Ornithine (R00669, EC 3.5.1.16). Catalysed by acetylornithine deacetylase: BamMC406_1860, BamMC406_6421. Alternatively: N-Acetylornithine + L-Glutamate <=> L-Ornithine + N-Acetyl-L-glutamate (R02282, EC 2.3.1.35). Catalysed by glutamate N-acetyltransferase / amino-acid N-acetyltransferase: BamMC406_0498.

Glycolysis, core module involving three-carbon compounds (module M00002, complete in this genome)
1. Glycerone phosphate <=> D-Glyceraldehyde 3-phosphate. D-Glyceraldehyde 3-phosphate <=> Glycerone phosphate (R01015, EC 5.3.1.1). Catalysed by triosephosphate isomerase (TIM): BamMC406_2168.
2. D-Glyceraldehyde 3-phosphate <=> 3-Phospho-D-glyceroyl phosphate. D-Glyceraldehyde 3-phosphate + Orthophosphate + NAD+ <=> 3-Phospho-D-glyceroyl phosphate + NADH + H+ (R01061, EC 1.2.1.12). Catalysed by glyceraldehyde 3-phosphate dehydrogenase (phosphorylating): BamMC406_0563.
3. 3-Phospho-D-glyceroyl phosphate <=> 3-Phospho-D-glycerate. ATP + 3-Phospho-D-glycerate <=> ADP + 3-Phospho-D-glyceroyl phosphate (R01512, EC 2.7.2.3). Catalysed by phosphoglycerate kinase: BamMC406_2548.
4. 3-Phospho-D-glycerate <=> 2-Phospho-D-glycerate. 2-Phospho-D-glycerate <=> 3-Phospho-D-glycerate (R01518, EC 5.4.2.11). Catalysed by 2,3-bisphosphoglycerate-dependent phosphoglycerate mutase: BamMC406_2774; 2,3-bisphosphoglycerate-dependent phosphoglycerate mutase: BamMC406_0605.
5. 2-Phospho-D-glycerate <=> Phosphoenolpyruvate. 2-Phospho-D-glycerate <=> Phosphoenolpyruvate + H2O (R00658, EC 4.2.1.11). Catalysed by enolase 1/2/3: BamMC406_2017.
6. Phosphoenolpyruvate => Pyruvate. ATP + Pyruvate <=> ADP + Phosphoenolpyruvate (R00200, EC 2.7.1.40). Catalysed by pyruvate kinase: BamMC406_2547, BamMC406_5259.

Threonine biosynthesis, aspartate => homoserine => threonine (module M00018, complete in this genome)
1. L-Aspartate => 4-Phospho-L-aspartate. Reaction R00480 (BamMC406_1979), as in step 1 of module M00016.
2. 4-Phospho-L-aspartate => L-Aspartate 4-semialdehyde. Reaction R02291 (BamMC406_3849), as in step 2 of module M00016.
3. L-Aspartate 4-semialdehyde => L-Homoserine. L-Homoserine + NAD+ <=> L-Aspartate 4-semialdehyde + NADH + H+ (R01773, EC 1.1.1.3). Catalysed by homoserine dehydrogenase: BamMC406_1764, BamMC406_4844. Alternatively: L-Homoserine + NADP+ <=> L-Aspartate 4-semialdehyde + NADPH + H+ (R01775, EC 1.1.1.3). Catalysed by homoserine dehydrogenase: BamMC406_1764, BamMC406_4844.
4. L-Homoserine => O-Phospho-L-homoserine. ATP + L-Homoserine <=> ADP + O-Phospho-L-homoserine (R01771, EC 2.7.1.39). Catalysed by homoserine kinase type II: BamMC406_3764.
5. O-Phospho-L-homoserine => L-Threonine. O-Phospho-L-homoserine + H2O <=> L-Threonine + Orthophosphate (R01466, EC 4.2.3.1). Catalysed by threonine synthase: BamMC406_1763.

Pentose phosphate pathway, non-oxidative phase, fructose-6P => ribose-5P (module M00007, complete in this genome)
1. D-Fructose 6-phosphate + D-Glyceraldehyde 3-phosphate <=> D-Erythrose 4-phosphate + D-Xylulose 5-phosphate (R01067, EC 2.2.1.1). Catalysed by transketolase: BamMC406_0562, BamMC406_2287, BamMC406_2288, BamMC406_4663, BamMC406_4664, BamMC406_4930, BamMC406_4931.
2. D-Erythrose 4-phosphate + D-Fructose 6-phosphate <=> Sedoheptulose 7-phosphate + D-Glyceraldehyde 3-phosphate. Sedoheptulose 7-phosphate + D-Glyceraldehyde 3-phosphate <=> D-Erythrose 4-phosphate + D-Fructose 6-phosphate (R08575, EC 2.2.1.2). Catalysed by transaldolase: BamMC406_2254.
3. Sedoheptulose 7-phosphate + D-Glyceraldehyde 3-phosphate <=> D-Ribose 5-phosphate + D-Xylulose 5-phosphate (R01641, EC 2.2.1.1). Catalysed by transketolase: BamMC406_0562, BamMC406_2287, BamMC406_2288, BamMC406_4663, BamMC406_4664, BamMC406_4930, BamMC406_4931.
4. D-Xylulose 5-phosphate <=> D-Ribulose 5-phosphate. D-Ribulose 5-phosphate <=> D-Xylulose 5-phosphate (R01529, EC 5.1.3.1). Catalysed by ribulose-phosphate 3-epimerase: BamMC406_0465.
5. D-Ribulose 5-phosphate <=> D-Ribose 5-phosphate. D-Ribose 5-phosphate <=> D-Ribulose 5-phosphate (R01056, EC 5.3.1.6). Catalysed by ribose 5-phosphate isomerase A: BamMC406_1471.

Serine biosynthesis, glycerate-3P => serine (module M00020, complete in this genome)
1. 3-Phospho-D-glycerate <=> 3-Phosphonooxypyruvate. 3-Phospho-D-glycerate + NAD+ <=> 3-Phosphonooxypyruvate + NADH + H+ (R01513, EC 1.1.1.95). Catalysed by D-3-phosphoglycerate dehydrogenase / 2-oxoglutarate reductase: BamMC406_3070.
2. 3-Phosphonooxypyruvate <=> O-Phospho-L-serine. O-Phospho-L-serine + 2-Oxoglutarate <=> 3-Phosphonooxypyruvate + L-Glutamate (R04173, EC 2.6.1.52). Catalysed by phosphoserine aminotransferase: BamMC406_0922.
3. O-Phospho-L-serine => L-Serine. O-Phospho-L-serine + H2O <=> L-Serine + Orthophosphate (R00582, EC 3.1.3.3). Catalysed by phosphoserine phosphatase: BamMC406_1690.

Phenylalanine biosynthesis, chorismate => phenylpyruvate => phenylalanine (module M00024, complete in this genome)
1. Chorismate <=> Prephenate (R01715, EC 5.4.99.5). Catalysed by chorismate mutase: BamMC406_0879; chorismate mutase / prephenate dehydratase: BamMC406_0923.
2. Prephenate => Phenylpyruvate. Prephenate <=> Phenylpyruvate + H2O + CO2 (R01373, EC 4.2.1.51, 4.2.1.91). Catalysed by cyclohexadienyl dehydratase: BamMC406_0109; chorismate mutase / prephenate dehydratase: BamMC406_0923.
3. Phenylpyruvate => L-Phenylalanine. L-Phenylalanine + 2-Oxoglutarate <=> Phenylpyruvate + L-Glutamate (R00694, EC 2.6.1.57, 2.6.1.9). Catalysed by histidinol-phosphate aminotransferase: BamMC406_0353, BamMC406_2723; aromatic-amino-acid transaminase: BamMC406_2076, BamMC406_2128, BamMC406_4233.

Tyrosine biosynthesis, chorismate => HPP => tyrosine (module M00025, complete in this genome)
1. Chorismate => Prephenate. Reaction R01715 (BamMC406_0879, BamMC406_0923), as in step 1 of module M00024.
2. Prephenate => 3-(4-Hydroxyphenyl)pyruvate. Prephenate + NAD+ <=> 3-(4-Hydroxyphenyl)pyruvate + CO2 + NADH + H+ (R01728, EC 1.3.1.12). Catalysed by prephenate dehydrogenase: BamMC406_0924.
3. 3-(4-Hydroxyphenyl)pyruvate => L-Tyrosine. L-Tyrosine + 2-Oxoglutarate <=> 3-(4-Hydroxyphenyl)pyruvate + L-Glutamate (R00734, EC 2.6.1.57, 2.6.1.9). Catalysed by histidinol-phosphate aminotransferase: BamMC406_0353, BamMC406_2723; aromatic-amino-acid transaminase: BamMC406_2076, BamMC406_2128, BamMC406_4233.

Citrate cycle, first carbon oxidation, oxaloacetate => 2-oxoglutarate (module M00010, complete in this genome)
1. Oxaloacetate + Acetyl-CoA => Citrate. Citrate + CoA <=> Acetyl-CoA + H2O + Oxaloacetate (R00351, EC 2.3.3.1, 2.3.3.5). Catalysed by citrate synthase: BamMC406_2452, BamMC406_3832, BamMC406_6077; 2-methylcitrate synthase: BamMC406_5388.
2. Citrate => Isocitrate. Citrate <=> cis-Aconitate + H2O (R01325, EC 4.2.1.3). Catalysed by aconitate hydratase: BamMC406_3821; aconitate hydratase 2 / 2-methylisocitrate dehydratase: BamMC406_6450. Then: Isocitrate <=> cis-Aconitate + H2O (R01900, EC 4.2.1.3). Catalysed by aconitate hydratase: BamMC406_3821; aconitate hydratase 2 / 2-methylisocitrate dehydratase: BamMC406_6450. Alternatively: Citrate <=> Isocitrate (R01324, EC 4.2.1.3). Catalysed by aconitate hydratase: BamMC406_3821; aconitate hydratase 2 / 2-methylisocitrate dehydratase: BamMC406_6450.
3. Isocitrate => 2-Oxoglutarate. Isocitrate + NADP+ <=> Oxalosuccinate + NADPH + H+ (R01899, EC 1.1.1.42). Catalysed by isocitrate dehydrogenase: BamMC406_2442, BamMC406_2443. Then: Oxalosuccinate <=> 2-Oxoglutarate + CO2 (R00268, EC 1.1.1.42). Catalysed by isocitrate dehydrogenase: BamMC406_2442, BamMC406_2443. Alternatively: Isocitrate + NADP+ <=> 2-Oxoglutarate + CO2 + NADPH + H+ (R00267, EC 1.1.1.42). Catalysed by isocitrate dehydrogenase: BamMC406_2442, BamMC406_2443.

Proline biosynthesis, glutamate => proline (module M00015, complete in this genome)
1. L-Glutamate => L-Glutamyl 5-phosphate. ATP + L-Glutamate <=> ADP + L-Glutamyl 5-phosphate (R00239, EC 2.7.2.11). Catalysed by glutamate 5-kinase: BamMC406_0512.
2. L-Glutamyl 5-phosphate => L-Glutamate 5-semialdehyde. L-Glutamate 5-semialdehyde + Orthophosphate + NADP+ <=> L-Glutamyl 5-phosphate + NADPH + H+ (R03313, EC 1.2.1.41). Catalysed by glutamate-5-semialdehyde dehydrogenase: BamMC406_0578.
3. L-Glutamate 5-semialdehyde => (S)-1-Pyrroline-5-carboxylate. L-Glutamate 5-semialdehyde <=> (S)-1-Pyrroline-5-carboxylate + H2O (R03314). Non-enzymatic.
4. (S)-1-Pyrroline-5-carboxylate => L-Proline. L-Proline + NADP+ <=> (S)-1-Pyrroline-5-carboxylate + NADPH + H+ (R01251, EC 1.5.1.2). Catalysed by pyrroline-5-carboxylate reductase: BamMC406_0646.

Arginine biosynthesis, ornithine => arginine (module M00844, complete in this genome)
1. Carbamoyl phosphate + L-Ornithine => L-Citrulline. Carbamoyl phosphate + L-Ornithine <=> Orthophosphate + L-Citrulline (R01398, EC 2.1.3.3). Catalysed by ornithine carbamoyltransferase: BamMC406_2472, BamMC406_4538.
2. L-Citrulline + L-Aspartate => N-(L-Arginino)succinate. ATP + L-Citrulline + L-Aspartate <=> AMP + Diphosphate + N-(L-Arginino)succinate (R01954, EC 6.3.4.5). Catalysed by argininosuccinate synthase: BamMC406_3596.
3. N-(L-Arginino)succinate => L-Arginine + Fumarate. N-(L-Arginino)succinate <=> Fumarate + L-Arginine (R01086, EC 4.3.2.1). Catalysed by argininosuccinate lyase: BamMC406_2342, BamMC406_6164.

Cysteine biosynthesis, serine => cysteine (module M00021, complete in this genome)
1. L-Serine => O-Acetyl-L-serine. L-Serine + Acetyl-CoA <=> O-Acetyl-L-serine + CoA (R00586, EC 2.3.1.30). Catalysed by serine O-acetyltransferase: BamMC406_1988, BamMC406_3153.
2. O-Acetyl-L-serine + Hydrogen sulfide => L-Cysteine. O-Acetyl-L-serine + Hydrogen sulfide <=> L-Cysteine + Acetate (R00897, EC 2.5.1.47). Catalysed by cysteine synthase: BamMC406_6147.

Methionine biosynthesis, aspartate => homoserine => methionine (module M00017, partly present)
1. L-Aspartate => 4-Phospho-L-aspartate. Reaction R00480 (BamMC406_1979), as in step 1 of module M00016.
2. 4-Phospho-L-aspartate => L-Aspartate 4-semialdehyde. Reaction R02291 (BamMC406_3849), as in step 2 of module M00016.
3. L-Aspartate 4-semialdehyde => L-Homoserine. Reaction R01773 (BamMC406_1764, BamMC406_4844), as in step 3 of module M00018. Alternatively: Reaction R01775 (BamMC406_1764, BamMC406_4844), as in step 3 of module M00018.
4. L-Homoserine => O-Succinyl-L-homoserine. Succinyl-CoA + L-Homoserine <=> CoA + O-Succinyl-L-homoserine (R01777, EC 2.3.1.46). Catalysed by homoserine O-acetyltransferase/O-succinyltransferase: BamMC406_3037.
5. O-Succinyl-L-homoserine => L-Cystathionine. Reaction R03260. No gene is listed for this step.
6. From the product of step 3: L-Homoserine => O-Phospho-L-homoserine. Reaction R01771 (BamMC406_3764), as in step 4 of module M00018.
7. O-Phospho-L-homoserine => L-Cystathionine. Reaction R13363. No gene is listed for this step.
8. L-Cystathionine => L-Homocysteine. L-Cystathionine + H2O <=> L-Homocysteine + Ammonia + Pyruvate (R01286, EC 4.4.1.13). Catalysed by cysteine-S-conjugate beta-lyase: BamMC406_1691, BamMC406_4775; cysteine-S-conjugate beta-lyase: BamMC406_3426, BamMC406_6111.
9. L-Homocysteine => L-Methionine. 5-Methyltetrahydrofolate + L-Homocysteine <=> Tetrahydrofolate + L-Methionine (R00946, EC 2.1.1.13). Catalysed by 5-methyltetrahydrofolate--homocysteine methyltransferase: BamMC406_2828, BamMC406_2829. Alternatively: 5-Methyltetrahydropteroyltri-L-glutamate + L-Homocysteine <=> Tetrahydropteroyltri-L-glutamate + L-Methionine (R04405, EC 2.1.1.14). Catalysed by 5-methyltetrahydropteroyltriglutamate--homocysteine methyltransferase: BamMC406_5175.

Isoleucine biosynthesis, pyruvate => 2-oxobutanoate (module M00535, partly present)
1. Pyruvate => (R)-2-Methylmalate. Reaction R07399. No gene is listed for this step.
2. (R)-2-Methylmalate => 2-Methylmaleate. (R)-2-Methylmalate <=> 2-Methylmaleate + H2O (R03896, EC 4.2.1.35). Catalysed by 3-isopropylmalate/(R)-2-methylmalate dehydratase large subunit: BamMC406_3844; 3-isopropylmalate/(R)-2-methylmalate dehydratase small subunit: BamMC406_3846.
3. 2-Methylmaleate => D-erythro-3-Methylmalate. 2-Methylmaleate + H2O <=> D-erythro-3-Methylmalate (R03898, EC 4.2.1.35). Catalysed by 3-isopropylmalate/(R)-2-methylmalate dehydratase large subunit: BamMC406_3844; 3-isopropylmalate/(R)-2-methylmalate dehydratase small subunit: BamMC406_3846.
4. D-erythro-3-Methylmalate => 2-Oxobutanoate. 2-Oxobutanoate + CO2 + NADH + H+ <=> D-erythro-3-Methylmalate + NAD+ (R00994, EC 1.1.1.85). Catalysed by 3-isopropylmalate dehydrogenase: BamMC406_3847.

Formaldehyde assimilation, ribulose monophosphate pathway (module M00345, partly present)
1. D-Ribulose 5-phosphate + Formaldehyde <=> D-arabino-Hex-3-ulose 6-phosphate. Reaction R05338. No gene is listed for this step.
2. D-arabino-Hex-3-ulose 6-phosphate <=> D-Fructose 6-phosphate. Reaction R05339. No gene is listed for this step.
3. D-Fructose 6-phosphate <=> D-Fructose 1,6-bisphosphate. ATP + D-Fructose 6-phosphate <=> ADP + D-Fructose 1,6-bisphosphate (R00756, EC 2.7.1.11). Catalysed by 6-phosphofructokinase 2: BamMC406_6213.
4. D-Fructose 1,6-bisphosphate <=> D-Glyceraldehyde 3-phosphate. D-Fructose 1,6-bisphosphate <=> Glycerone phosphate + D-Glyceraldehyde 3-phosphate (R01068, EC 4.1.2.13). Catalysed by fructose-bisphosphate aldolase, class II: BamMC406_2546.

Further reactions
* N-Acetyl-L-citrulline => L-Citrulline. N-Acetyl-L-citrulline + H2O <=> Acetate + L-Citrulline (R09107, EC 3.5.1.16). Catalysed by acetylornithine deacetylase: BamMC406_1860, BamMC406_6421.
* L-Threonine => 2-Oxobutanoate. L-Threonine <=> 2-Oxobutanoate + Ammonia (R00996, EC 4.3.1.19). Catalysed by threonine dehydratase: BamMC406_1861, BamMC406_2654, BamMC406_5774; L-serine/L-threonine ammonia-lyase: BamMC406_1148.
* L-Methionine => S-Adenosyl-L-methionine. Orthophosphate + Diphosphate + S-Adenosyl-L-methionine <=> ATP + L-Methionine + H2O (R00177, EC 2.5.1.6). Catalysed by S-adenosylmethionine synthetase: BamMC406_2992.
* S-Adenosyl-L-homocysteine => S-Ribosyl-L-homocysteine. S-Adenosyl-L-homocysteine + H2O <=> S-Ribosyl-L-homocysteine + Adenine (R00194, EC 3.2.2.9). Catalysed by adenosylhomocysteine nucleosidase: BamMC406_1364.
* L-Cystathionine => L-Cysteine. L-Cystathionine + H2O <=> L-Cysteine + Ammonia + 2-Oxobutanoate (R01001, EC 4.4.1.1). Catalysed by cystathionine gamma-lyase: BamMC406_4838.
* L-Arginine => L-Ornithine + Urea. L-Arginine + H2O <=> L-Ornithine + Urea (R00551, EC 3.5.3.1). Catalysed by arginase: BamMC406_0221.
* Prephenate => L-Arogenate. Oxaloacetate + L-Arogenate <=> L-Aspartate + Prephenate (R01731, EC 2.6.1.57). Catalysed by aromatic-amino-acid transaminase: BamMC406_2076, BamMC406_2128, BamMC406_4233.
* L-Arogenate => L-Phenylalanine. L-Arogenate <=> L-Phenylalanine + H2O + CO2 (R00691, EC 4.2.1.51, 4.2.1.91). Catalysed by cyclohexadienyl dehydratase: BamMC406_0109; chorismate mutase / prephenate dehydratase: BamMC406_0923.
* D-Ribose 5-phosphate => 5-Phospho-alpha-D-ribose 1-diphosphate. ATP + D-Ribose 5-phosphate <=> AMP + 5-Phospho-alpha-D-ribose 1-diphosphate (R01049, EC 2.7.6.1). Catalysed by ribose-phosphate pyrophosphokinase: BamMC406_2720.
* Pyruvate => Oxaloacetate. ATP + Pyruvate + HCO3- <=> ADP + Orthophosphate + Oxaloacetate (R00344, EC 6.4.1.1). Catalysed by pyruvate carboxylase: BamMC406_5521.
* 3-Methyl-2-oxobutanoic acid => alpha-Isopropylmalate. alpha-Isopropylmalate + CoA <=> Acetyl-CoA + 3-Methyl-2-oxobutanoic acid + H2O (R01213, EC 2.3.3.13). Catalysed by 2-isopropylmalate synthase: BamMC406_2176, BamMC406_2730.
* alpha-Isopropylmalate => (2R,3S)-3-Isopropylmalate. (2R,3S)-3-Isopropylmalate <=> alpha-Isopropylmalate (R10170, EC 4.2.1.33). Catalysed by 3-isopropylmalate/(R)-2-methylmalate dehydratase large subunit: BamMC406_3844; 3-isopropylmalate/(R)-2-methylmalate dehydratase small subunit: BamMC406_3846.
* (2R,3S)-3-Isopropylmalate => 4-Methyl-2-oxopentanoate. (2R,3S)-3-Isopropylmalate + NAD+ <=> 4-Methyl-2-oxopentanoate + CO2 + NADH + H+ (R10052, EC 1.1.1.85). Catalysed by 3-isopropylmalate dehydrogenase: BamMC406_3847.
* L-Aspartate => L-Asparagine. ATP + L-Aspartate + L-Glutamine + H2O <=> AMP + Diphosphate + L-Asparagine + L-Glutamate (R00578, EC 6.3.5.4). Catalysed by asparagine synthase (glutamine-hydrolysing): BamMC406_4740.
* L-Glutamate => L-Glutamine. ATP + L-Glutamate + Ammonia <=> ADP + Orthophosphate + L-Glutamine (R00253, EC 6.3.1.2). Catalysed by glutamine synthetase: BamMC406_2059, BamMC406_2079, BamMC406_2903, BamMC406_4806.
* L-Glutamine => L-Glutamate. 2 L-Glutamate + NADP+ <=> L-Glutamine + 2-Oxoglutarate + NADPH + H+ (R00114, EC 1.4.1.13). Catalysed by glutamate synthase (NADPH) large chain: BamMC406_0330; glutamate synthase (NADPH) small chain: BamMC406_0331.
* L-Threonine <=> Glycine. L-Threonine <=> Glycine + Acetaldehyde (R00751, EC 4.1.2.48). Catalysed by threonine aldolase: BamMC406_5364.
* Glycine <=> L-Serine. 5,10-Methylenetetrahydrofolate + Glycine + H2O <=> Tetrahydrofolate + L-Serine (R00945, EC 2.1.2.1). Catalysed by glycine hydroxymethyltransferase: BamMC406_0700, BamMC406_3363, BamMC406_5022.
* L-Serine => Pyruvate. L-Serine <=> Pyruvate + Ammonia (R00220, EC 4.3.1.17, 4.3.1.19). Catalysed by L-serine dehydratase: BamMC406_0141, BamMC406_5070; threonine dehydratase: BamMC406_1861, BamMC406_2654, BamMC406_5774; L-serine/L-threonine ammonia-lyase: BamMC406_1148.
* L-Ornithine => L-Proline. L-Ornithine <=> L-Proline + Ammonia (R00671, EC 4.3.1.12). Catalysed by ornithine cyclodeaminase: BamMC406_3492.
* 2-Oxoglutarate <=> L-Glutamate. L-Alanine + 2-Oxoglutarate <=> Pyruvate + L-Glutamate (R00258, EC 2.6.1.2). Catalysed by alanine-synthesizing transaminase: BamMC406_1765.
* (S)-1-Pyrroline-5-carboxylate => L-Proline. L-Proline + NAD+ <=> (S)-1-Pyrroline-5-carboxylate + NADH + H+ (R01248, EC 1.5.1.2). Catalysed by pyrroline-5-carboxylate reductase: BamMC406_0646.
* O-Phospho-L-serine => L-Cysteine. O-Phospho-L-serine + Hydrogen sulfide <=> L-Cysteine + Orthophosphate (R07274, EC 2.5.1.47). Catalysed by cysteine synthase: BamMC406_6147.
* L-Phenylalanine => L-Tyrosine. Tetrahydrobiopterin + L-Phenylalanine + Oxygen <=> Dihydrobiopterin + L-Tyrosine + H2O (R01795, EC 1.14.16.1). Catalysed by phenylalanine-4-hydroxylase: BamMC406_0077.
* O-Acetyl-L-serine => S-Sulfo-L-cysteine. O-Acetyl-L-serine + Thiosulfate <=> S-Sulfo-L-cysteine + Acetate (R03132, EC 2.5.1.144). Catalysed by S-sulfo-L-cysteine synthase (O-acetyl-L-serine-dependent): BamMC406_0935.
* L-Histidinol => L-Histidine. L-Histidinol + 2 NAD+ + H2O <=> L-Histidine + 2 NADH + 2 H+ (R01158, EC 1.1.1.23). Catalysed by histidinol dehydrogenase: BamMC406_0352.
* L-Leucine <=> 4-Methyl-2-oxopentanoate. L-Leucine + 2-Oxoglutarate <=> 4-Methyl-2-oxopentanoate + L-Glutamate (R01090, EC 2.6.1.42). Catalysed by branched-chain amino acid aminotransferase: BamMC406_2551, BamMC406_6122.

Modules complete in this genome
* Valine/isoleucine biosynthesis, pyruvate => valine / 2-oxobutanoate => isoleucine (M00019)
* Serine biosynthesis, glycerate-3P => serine (M00020)
* Cysteine biosynthesis, serine => cysteine (M00021)
* Shikimate pathway, phosphoenolpyruvate + erythrose-4P => chorismate (M00022)
* Tryptophan biosynthesis, chorismate => tryptophan (M00023)
* Phenylalanine biosynthesis, chorismate => phenylpyruvate => phenylalanine (M00024)
* Tyrosine biosynthesis, chorismate => HPP => tyrosine (M00025)
* Histidine biosynthesis, PRPP => histidine (M00026)
* Ornithine biosynthesis, glutamate => ornithine (M00028)
* Citrate cycle, first carbon oxidation, oxaloacetate => 2-oxoglutarate (M00010)
* Glycolysis, core module involving three-carbon compounds (M00002)
* PRPP biosynthesis, ribose-5P => PRPP (M00005)
* Pentose phosphate pathway, non-oxidative phase, fructose-6P => ribose-5P (M00007)
* Proline biosynthesis, glutamate => proline (M00015)
* Lysine biosynthesis, succinyl-DAP pathway, aspartate => lysine (M00016)
* Threonine biosynthesis, aspartate => homoserine => threonine (M00018)
* Isoleucine biosynthesis, threonine => 2-oxobutanoate => isoleucine (M00570)
* Leucine biosynthesis, 2-oxoisovalerate => 2-oxoisocaproate (M00432)
* Arginine biosynthesis, ornithine => arginine (M00844)
